A KEGG organism pathway
Organism: Escherichia coli O104:H4 2009EL-2050 (EAEC) (Prokaryotes > Bacteria > Enterobacteria > Escherichia)
Genes are placed on KEGG's reference pathway by orthology. The organism may not use every step.

[Reaction sequence 1]
(1) L-Glutamate => L-Glutamyl-tRNA(Glu). tRNA(Glu) + L-Glutamate + ATP <=> L-Glutamyl-tRNA(Glu) + Diphosphate + AMP (R05578, EC 6.1.1.17). Catalysed by glutamyl-tRNA synthetase: gltX (O3M_07440).
(2) L-Glutamyl-tRNA(Glu) => (S)-4-Amino-5-oxopentanoate. L-Glutamyl-tRNA(Glu) + NADPH + H+ <=> (S)-4-Amino-5-oxopentanoate + tRNA(Glu) + NADP+ (R04109, EC 1.2.1.70). Catalysed by glutamyl-tRNA reductase: hemA (O3M_14580).
(3) (S)-4-Amino-5-oxopentanoate => 5-Aminolevulinate. 5-Aminolevulinate <=> (S)-4-Amino-5-oxopentanoate (R02272, EC 5.4.3.8). Catalysed by glutamate-1-semialdehyde 2,1-aminomutase: O3M_20690.
(4) 5-Aminolevulinate => Porphobilinogen. 2 5-Aminolevulinate <=> Porphobilinogen + 2 H2O (R00036, EC 4.2.1.24). Catalysed by porphobilinogen synthase: O3M_19630.
(5) Porphobilinogen => Hydroxymethylbilane. 4 Porphobilinogen + H2O <=> Hydroxymethylbilane + 4 Ammonia (R00084, EC 2.5.1.61). Catalysed by hydroxymethylbilane synthase: hemC (O3M_24775).
(6) Hydroxymethylbilane => Uroporphyrinogen III. Hydroxymethylbilane <=> Uroporphyrinogen III + H2O (R03165, EC 4.2.1.75). Catalysed by uroporphyrinogen-III synthase: hemD (O3M_24780).
(7) Uroporphyrinogen III => Coproporphyrinogen III. Uroporphyrinogen III <=> Coproporphyrinogen III + 4 CO2 (R03197, EC 4.1.1.37). Catalysed by uroporphyrinogen decarboxylase: hemE (O3M_23790).
(8) Coproporphyrinogen III => Protoporphyrinogen IX. Coproporphyrinogen III + Oxygen <=> Protoporphyrinogen IX + 2 CO2 + 2 H2O (R03220, EC 1.3.3.3). Catalysed by coproporphyrinogen III oxidase: O3M_07275. Alternatively: Coproporphyrinogen III + 2 S-Adenosyl-L-methionine <=> Protoporphyrinogen IX + 2 CO2 + 2 L-Methionine + 2 5'-Deoxyadenosine (R06895, EC 1.3.98.3). Catalysed by oxygen-independent coproporphyrinogen III oxidase: O3M_24470.
(9) Protoporphyrinogen IX => Protoporphyrin. Protoporphyrinogen IX + 3 Quinone <=> Protoporphyrin + 3 Hydroquinone (R09489, EC 1.3.5.3). Catalysed by menaquinone-dependent protoporphyrinogen oxidase: hemG (O3M_24535).
(10) Protoporphyrin => Heme. Protoporphyrin + Fe2+ <=> Heme + 2 H+ (R00310, EC 4.98.1.1). Catalysed by protoporphyrin/coproporphyrin ferrochelatase: hemH (O3M_19090).

[Reaction sequence 2]
(1) L-Glutamyl-tRNA(Glu) => (S)-4-Amino-5-oxopentanoate. Reaction R04109 (hemA), as in step 2 of reaction sequence 1.
(2) (S)-4-Amino-5-oxopentanoate => 5-Aminolevulinate. Reaction R02272 (O3M_20690), as in step 3 of reaction sequence 1.
(3) 5-Aminolevulinate => Porphobilinogen. Reaction R00036 (O3M_19630), as in step 4 of reaction sequence 1.
(4) Porphobilinogen => Hydroxymethylbilane. Reaction R00084 (hemC), as in step 5 of reaction sequence 1.
(5) Hydroxymethylbilane => Uroporphyrinogen III. Reaction R03165 (hemD), as in step 6 of reaction sequence 1.
(6) Uroporphyrinogen III => Precorrin 2. 2 S-Adenosyl-L-methionine + Uroporphyrinogen III <=> 2 S-Adenosyl-L-homocysteine + Precorrin 2 (R03194, EC 2.1.1.107). Catalysed by uroporphyrin-III C-methyltransferase / precorrin-2 dehydrogenase / sirohydrochlorin ferrochelatase: cysG (O3M_02270); uroporphyrin-III C-methyltransferase: O3M_24785.
(7) Precorrin 2 => Sirohydrochlorin. Precorrin 2 + NAD+ <=> Sirohydrochlorin + NADH + H+ (R03947, EC 1.3.1.76). Catalysed by uroporphyrin-III C-methyltransferase / precorrin-2 dehydrogenase / sirohydrochlorin ferrochelatase: cysG.
(8) Sirohydrochlorin => Siroheme. Siroheme + 2 H+ <=> Fe2+ + Sirohydrochlorin (R02864, EC 4.99.1.4). Catalysed by uroporphyrin-III C-methyltransferase / precorrin-2 dehydrogenase / sirohydrochlorin ferrochelatase: cysG.

[Reaction sequence 3 (genes listed for only part of it)]
(1) Cob(II)yrinate a,c diamide => Adenosyl cobyrinate a,c diamide. 2 ATP + 2 Cob(II)yrinate a,c diamide + [Reduced NADPH---hemoprotein reductase] <=> 2 Triphosphate + 2 Adenosyl cobyrinate a,c diamide + [Oxidized NADPH---hemoprotein reductase] (R12184, EC 2.5.1.17). Catalysed by cob(I)alamin adenosyltransferase: O3M_13980.
(2) Adenosyl cobyrinate a,c diamide => Adenosyl cobyrinate hexaamide. Reaction R05225. No gene is listed for this step.
(3) Adenosyl cobyrinate hexaamide => Adenosyl cobinamide. Reaction R07302. No gene is listed for this step.
(4) Adenosyl cobinamide => Adenosyl cobinamide phosphate. Adenosyl cobinamide + ATP <=> Adenosyl cobinamide phosphate + ADP (R05221, EC 2.7.1.156). Catalysed by adenosylcobinamide kinase / adenosylcobinamide-phosphate guanylyltransferase: cobU (O3M_09570). Alternatively: Adenosyl cobinamide + GTP <=> Adenosyl cobinamide phosphate + GDP (R06558, EC 2.7.1.156). Catalysed by adenosylcobinamide kinase / adenosylcobinamide-phosphate guanylyltransferase: cobU.
(5) Adenosyl cobinamide phosphate => Adenosine-GDP-cobinamide. Adenosyl cobinamide phosphate + GTP <=> Adenosine-GDP-cobinamide + Diphosphate (R05222, EC 2.7.7.62). Catalysed by adenosylcobinamide kinase / adenosylcobinamide-phosphate guanylyltransferase: cobU.
(6) New starting compound: Dimethylbenzimidazole => N1-(5-Phospho-alpha-D-ribosyl)-5,6-dimethylbenzimidazole. Nicotinate D-ribonucleotide + Dimethylbenzimidazole <=> Nicotinate + N1-(5-Phospho-alpha-D-ribosyl)-5,6-dimethylbenzimidazole + H+ (R04148, EC 2.4.2.21). Catalysed by nicotinate-nucleotide--dimethylbenzimidazole phosphoribosyltransferase: cobT (O3M_09580).
(7) N1-(5-Phospho-alpha-D-ribosyl)-5,6-dimethylbenzimidazole => alpha-Ribazole. N1-(5-Phospho-alpha-D-ribosyl)-5,6-dimethylbenzimidazole + H2O <=> alpha-Ribazole + Orthophosphate (R04594, EC 3.1.3.73). Catalysed by alpha-ribazole phosphatase: O3M_18380.
(8) Adenosine-GDP-cobinamide + alpha-Ribazole => Cobamide coenzyme. Cobamide coenzyme + GMP <=> Adenosine-GDP-cobinamide + alpha-Ribazole (R05223, EC 2.7.8.26). Catalysed by adenosylcobinamide-GDP ribazoletransferase: cobS (O3M_09575).

[Further reactions]
Hydrogenobyrinate a,c diamide => Cob(II)yrinate a,c diamide. Hydrogenobyrinate a,c diamide + Cobalt ion + ATP + H2O <=> Cob(II)yrinate a,c diamide + Orthophosphate + ADP + H+ (R05227, EC 6.6.1.2). Catalysed by cobaltochelatase CobS: O3M_25964.
Coproporphyrin III => Fe-coproporphyrin III. Fe-coproporphyrin III + 2 H+ <=> Coproporphyrin III + Fe2+ (R11329, EC 4.99.1.9). Catalysed by protoporphyrin/coproporphyrin ferrochelatase: hemH.
Cob(I)yrinate a,c diamide => Adenosyl cobyrinate a,c diamide. Cob(I)yrinate a,c diamide + ATP <=> Adenosyl cobyrinate a,c diamide + Triphosphate (R05220, EC 2.5.1.17). Catalysed by cob(I)alamin adenosyltransferase: O3M_13980.
Uroporphyrinogen I => Coproporphyrinogen I. Uroporphyrinogen I <=> Coproporphyrinogen I + 4 CO2 (R04972, EC 4.1.1.37). Catalysed by uroporphyrinogen decarboxylase: hemE.
Fe2+ => Fe3+. Oxygen + 4 Fe2+ + 4 H+ <=> 4 Fe3+ + 2 H2O (R00078, EC 1.16.3.1). Catalysed by bacterioferritin: O3M_02430.
Bilirubin beta-diglucuronide => D-Urobilinogen. Bilirubin beta-diglucuronide + 2 H2O + 3 Reduced acceptor <=> D-Urobilinogen + 2 D-Glucuronate + 3 Acceptor (R04979, EC 3.2.1.31). Catalysed by beta-glucuronidase: O3M_12115.
Heme => Heme O. Heme + H2O + trans,trans-Farnesyl diphosphate <=> Heme O + Diphosphate (R07411, EC 2.5.1.141). Catalysed by heme o synthase: O3M_19335.
Cob(I)alamin => Cobamide coenzyme. ATP + Cob(I)alamin <=> Triphosphate + Cobamide coenzyme (R01492, EC 2.5.1.154, 2.5.1.17). Catalysed by ethanolamine utilization cobalamin adenosyltransferase: O3M_07200; cob(I)alamin adenosyltransferase: O3M_13980.
Cobinamide => Adenosyl cobinamide. ATP + Cobinamide <=> Triphosphate + Adenosyl cobinamide (R07268, EC 2.5.1.17). Catalysed by cob(I)alamin adenosyltransferase: O3M_13980.

[Compounds on the reference map, across all species]
L-Glutamate; Heme; Glycine; L-Threonine; Cobamide coenzyme; 5-Aminolevulinate; Bilirubin; Biliverdin; Cytochrome c; Cob(II)alamin; Siroheme; Cob(I)alamin; Porphobilinogen; Aquacob(III)alamin; Hydroxymethylbilane; Uroporphyrinogen III; Protoporphyrinogen IX; Hemoglobin; Chlorophyllide; Protoporphyrin; Precorrin 2; Uroporphyrin III; 4,5-Dioxopentanoate; Cyanocobalamin; Protochlorophyllide; L-Glutamyl-tRNA(Glu); Transferrin[Fe(II)]2; Dimethylbenzimidazole; Transferrin[Fe(III)]2; (R)-1-Aminopropan-2-ol; Coproporphyrinogen III; Aminoimidazole ribotide; Magnesium protoporphyrin; (S)-4-Amino-5-oxopentanoate; D-1-Aminopropan-2-ol O-phosphate; Magnesium protoporphyrin monomethyl ester; N1-(5-Phospho-alpha-D-ribosyl)-5,6-dimethylbenzimidazole; Chlorophyll a; Chlorophyll b; Uroporphyrinogen I; Uroporphyrin I; Coproporphyrinogen I; Coproporphyrin I; Coproporphyrin III; Precorrin 3A; Cobyrinate; Cobinamide; alpha-Ribazole; Coenzyme F430; Sirohydrochlorin; Apoferritin; Apotransferrin; Oxyhemoglobin; Myoglobin; Cytochrome a; Catalase; Peroxidase; (3Z)-Phycocyanobilin; Bilirubin beta-diglucuronide; L-Urobilinogen; I-Urobilinogen; D-Urobilinogen; L-Urobilin; Urobilin; D-Urobilin; Pheophytin a; Bacteriopheophytin; (3Z)-Phycoerythrobilin; (3Z)-Phytochromobilin; Precorrin 6Y; Precorrin 6X; Hydrogenobyrinate; Precorrin 3B; Precorrin 4; Precorrin 8X; Precorrin 5; Hydrogenobyrinate a,c diamide; Cob(II)yrinate a,c diamide; Cob(I)yrinate a,c diamide; Adenosyl cobyrinate a,c diamide; Adenosyl cobyrinate hexaamide; Adenosyl cobinamide; Adenosyl cobinamide phosphate; Adenosine-GDP-cobinamide; Bacteriochlorophyll a; Bacteriochlorophyll b; Cobalt-sirohydrochlorin; Cobalt-precorrin 4; Cobalt-precorrin 6; Cobalt-dihydro-precorrin 6; Cobalt-precorrin 8; 15,16-Dihydrobiliverdin; 13(1)-Hydroxy-magnesium-protoporphyrin IX 13-monomethyl ester; 13(1)-Oxo-magnesium-protoporphyrin IX 13-monomethyl ester; Divinylprotochlorophyllide; Divinyl chlorophyllide a; Divinylchlorophyll a; Zn-Bacteriochlorophyll a; L-Threonine O-3-phosphate; Fe2+; Fe3+; Heme A; Heme O; Cobalt-precorrin 5A; Cobalt-precorrin 5B; Cobalt-precorrin 7; 7(1)-Hydroxychlorophyllide a; Chlorophyllide b; Cobalt-factor III; Pheophorbide a; Red chlorophyll catabolite; Pyropheophorbide a; Primary fluorescent chlorophyll catabolite; 7(1)-Hydroxychlorophyll a; 3-Vinylbacteriochlorophyllide a; 3-Hydroxyethylbacteriochlorophyllide a; 3-Hydroxyethylchlorophyllide a; Bacteriochlorophyllide a; Bacteriochlorophyllide b; 8-Ethyl-12-methyl-3-vinylbacteriochlorophyllide d; Bacteriochlorophyllide d; Bacteriochlorophyllide c; Bacteriochlorophyll d; Bacteriochlorophyll c; Ferritin; 5-Oxo-delta-bilirubin; Geranylgeranyl bacteriochlorophyllide a; Fe-coproporphyrin III; 8,12-Diethyl-3-vinylbacteriochlorophyllide d; 12-Ethyl-8-propyl-3-vinylbacteriochlorophyllide d; 12-Ethyl-8-isobutyl-3-vinylbacteriochlorophyllide d; 8-Ethyl-12-methylbacteriochlorophyllide d; 8,12-Diethylbacteriochlorophyllide d; 12-Ethyl-8-propylbacteriochlorophyllide d; 12-Ethyl-8-isobutylbacteriochlorophyllide d; Geranylgeranyl bacteriochlorophyllide b; Nickel-sirohydrochlorin; Nickel-sirohydrochlorin a,c-diamide; 15,17(3)-Seco-F430-17(3)-acid; Bacteriochlorophyllide e; Biliverdin-IX-delta; Biliverdin-IX-beta; 5-Hydroxybenzimidazole; 12,18-Didecarboxysiroheme; Dihydro-heme d1; Heme d1; 5-Methoxybenzimidazole; 5-Methoxy-6-methylbenzimidazole

This pathway is Porphyrin metabolism - Escherichia coli O104:H4 2009EL-2050 (EAEC).
KEGG pathway esm00860
Class: Metabolism > Metabolism of cofactors and vitamins

Porphyrins are a group of chemical compounds with the backbone ring structure consisting of four linked pyrrole units. Metal complexes of porphyrins, as well as those of corrinoids with the one-carbon shorter ring structure, play important biological roles. They include iron-containing heme, magnesium-containing chlorophyll, nickel-containing coenzyme F430 and cobalt-containing cobamide (such as vitamin B12 coenzyme) as shown in this map.

[Modules complete in this genome]
Heme biosynthesis, plants and bacteria, glutamate => heme (M00121)
Siroheme biosynthesis, glutamyl-tRNA => siroheme (M00846)

[Related pathways]
Purine metabolism; Alanine, aspartate and glutamate metabolism; Glycine, serine and threonine metabolism; Riboflavin metabolism
